Nitrogen metabolism in Gardnerella vaginalis
Subsystem of 2702.517 (emmamglass/bacterialvaginosis_interactions), a genome-scale metabolic model of Gardnerella vaginalis. It holds 3 reactions and 6 genes.
The model file names no subsystems; reactions are grouped by the subsystem or pathway that their identifiers have in BiGG, VMH, KEGG or MetaCyc, so a group may be only a fragment of its pathway.
Identifiers like mah:MEALZ_2286 are KEGG genes, often of other species, which seem to stand in for this genome's matching genes.

reaction | equation | compartment | EC | gene rule | PMID
rxn14028_c: ammonium-hydroxide:NADP+ oxidoreductase | Nitrite + 3 NADH + 4 H+ → NH4OH + H2O + 3 NAD | cytosol | 1.7.1.4 | mah:MEALZ_2286 | -
rxn06874_c: reduced ferredoxin:dinitrogen oxidoreductase (ATP-hydrolysing) | N2 + 8 Reducedferredoxin + 16 H2O + 16 ATP ⇌ 8 Oxidizedferredoxin + H2 + 16 ADP + 16 Phosphate + 2 NH3 + 6 H+ | cytosol | 1.18.6.1 | mdv:C5Q96_04625 or con:TQ29_04800 | -
rxn01016_c: ATP:carbamate phosphotransferase | Carbamate + ATP ⇌ ADP + Carbamoylphosphate | cytosol | 2.7.2.2 | haxi:HAALTHF_04080n or gva:HMPREF0424_0918 or gva:HMPREF0424_0917 | -

Genes: mah:MEALZ_2286, mdv:C5Q96_04625, con:TQ29_04800, haxi:HAALTHF_04080n, gva:HMPREF0424_0918, gva:HMPREF0424_0917